One subsystem of . (ModelSEED/MicrobiomeNotebooks), a genome-scale metabolic model of Bifidobacterium pseudocatenulatum DSM 20438 = JCM 1200 = LMG 10505: 5 reactions and 2 genes.
The model file names no subsystems; reactions are grouped by the subsystem or pathway that their identifiers have in BiGG, VMH, KEGG or MetaCyc, so a group may be only a fragment of its pathway.

- H+ + Oxalyl-CoA => CO2 + Formyl-CoA in the cytosol. oxalyl-CoA carboxy-lyase (formyl-CoA-forming) (EC 4.1.1.8), encoded by HGADJN_08155.
- H2O + 2-Phosphoglycolate => Phosphate + Glycolate in the cytosol. 2-Phosphoglycolate phosphohydrolase (EC 3.1.3.18), encoded by HGADJN_04980.
- H2O + NAD + Glycolaldehyde => NADH + 2 H+ + Glycolate in the cytosol. glycolaldehyde:NAD+ oxidoreductase (EC 1.2.1.21), no gene assigned.
- 2 Glyoxalate + H+ => CO2 + Tartronate semialdehyde in the cytosol. glyoxylate carboxy-lyase (dimerizing; tartronate-semialdehyde-forming) (EC 4.1.1.47), no gene assigned.
- Tartronate semialdehyde + NADH + H+ => NAD + Glycerate in the cytosol. (R)-Glycerate:NAD+ oxidoreductase (EC 1.1.1.60), no gene assigned.

Genes: HGADJN_08155, HGADJN_04980

Subsystem: Glyoxylate and dicarboxylate metabolism